Integrated stress response (ISR) signaling pathway - Citrobacter sp. Y3
KEGG pathway ciy04156
Organism: Citrobacter sp. Y3 (Prokaryotes > Bacteria > Enterobacteria > Citrobacter)
Genes are placed on KEGG's reference pathway by orthology. The organism may not use every step.
Only part of this genome's gene assignments is listed here.
Class: Cellular Processes > Cell growth and death

## Genes
  dnaK (HAP28_05015): molecular chaperone DnaK [K04043]
  groL (HAP28_22535): chaperonin GroEL [K04077; EC 5.6.1.7]
  htpG (HAP28_07040): molecular chaperone HtpG [K04079]
